One subsystem of AGORA2 Streptococcus agalactiae GB00206, a genome-scale metabolic model of Streptococcus agalactiae GB00206, version 2.01: 464 reactions and 127 genes (part 3 of 3).

- Morphine [cytosol] -> Morphine [extracellular space]. beta-glucuronidase reaction product export Morphine, no gene assigned.
- proton [extracellular space] + Metronidazole Beta-D-Glucuronide [extracellular space] -> proton [cytosol] + Metronidazole Beta-D-Glucuronide [cytosol]. Glucuronate transport in via proton symport Metronidazole Beta-D-Glucuronide, no gene assigned.
- Metronidazole [cytosol] -> Metronidazole [extracellular space]. beta-glucuronidase reaction product export Metronidazole, no gene assigned.
- ATP [cytosol] + Water [cytosol] + Nicotinate [extracellular space] -> ADP [cytosol] + proton [cytosol] + Nicotinate [cytosol] + hydrogenphosphate [cytosol]. Nicotinic acid transport in via ABC transporter, encoded by 1154907.3.799.peg.
- proton [extracellular space] + Sodium [cytosol] <-> proton [cytosol] + Sodium [extracellular space]. Sodium Proton Antiporter (H:Na Is 1:1), encoded by (SAG0316_RS114610 or SAG0316_RS115035) or ((SAG0316_RS114610 or SAG0316_RS115035) and unknown gene).
- Ammonium [extracellular space] <-> Ammonium [cytosol]. Transport of Ammonium ion (EC 3.2.1.18), no gene assigned.
- proton [extracellular space] + Nisoldipine (M5) Glucuronide [extracellular space] -> proton [cytosol] + Nisoldipine (M5) Glucuronide [cytosol]. Glucuronate transport in via proton symport Nisoldipine (M5) Glucuronide, no gene assigned.
- Nisoldipine (M5) [cytosol] -> Nisoldipine (M5) [extracellular space]. beta-glucuronidase reaction product export Nisoldipine (M5), no gene assigned.
- proton [extracellular space] + Norverapamil Glucuronide [extracellular space] -> proton [cytosol] + Norverapamil Glucuronide [cytosol]. Glucuronate transport in via proton symport Norverapamil Glucuronide, no gene assigned.
- Norverapamil [cytosol] -> Norverapamil [extracellular space]. beta-glucuronidase reaction product export Norverapamil, no gene assigned.
- N-Hydroxylated Phenacetin Glucuronide [extracellular space] + proton [extracellular space] -> N-Hydroxylated Phenacetin Glucuronide [cytosol] + proton [cytosol]. Glucuronate transport in via proton symport N-Hydroxylated Phenacetin Glucuronide, no gene assigned.
- N-Hydroxylated Phenacetin [cytosol] -> N-Hydroxylated Phenacetin [extracellular space]. beta-glucuronidase reaction product export N-Hydroxylated Phenacetin, no gene assigned.
- O2 [extracellular space] -> O2 [cytosol]. O2 transport in via diffusion, no gene assigned.
- proton [extracellular space] + O-Desmethylepigalantamine Glucuronide [extracellular space] -> proton [cytosol] + O-Desmethylepigalantamine Glucuronide [cytosol]. Glucuronate transport in via proton symport O-Desmethylepigalantamine Glucuronide, no gene assigned.
- O-Desmethylepigalantamine [cytosol] -> O-Desmethylepigalantamine [extracellular space]. beta-glucuronidase reaction product export O-Desmethylepigalantamine, no gene assigned.
- proton [extracellular space] + O-Desmethylgalantamine Glucuronide [extracellular space] -> proton [cytosol] + O-Desmethylgalantamine Glucuronide [cytosol]. Glucuronate transport in via proton symport O-Desmethylgalantamine Glucuronide, no gene assigned.
- O-Desmethylgalantamine [cytosol] -> O-Desmethylgalantamine [extracellular space]. beta-glucuronidase reaction product export O-Desmethylgalantamine, no gene assigned.
- proton [extracellular space] + Etravarine Monohydroxylated Glucuronide (M7) [extracellular space] -> proton [cytosol] + Etravarine Monohydroxylated Glucuronide (M7) [cytosol]. Glucuronate transport in via proton symport Etravarine Monohydroxylated Glucuronide (M7), no gene assigned.
- Etravarine Monohydroxylated (M1, M2, M3) [cytosol] -> Etravarine Monohydroxylated (M1, M2, M3) [extracellular space]. beta-glucuronidase reaction product export Etravarine Monohydroxylated (M1  M2  M3), no gene assigned.
- proton [extracellular space] + Phenobarbital O-Glucuronide [extracellular space] -> proton [cytosol] + Phenobarbital O-Glucuronide [cytosol]. Glucuronate transport in via proton symport Phenobarbital O-Glucuronide, no gene assigned.
- P-Hydroxyphenobarbital [cytosol] -> P-Hydroxyphenobarbital [extracellular space]. beta-glucuronidase reaction product export P-Hydroxyphenobarbital, no gene assigned.
- ATP [cytosol] + Water [cytosol] + Lead [cytosol] -> ADP [cytosol] + proton [cytosol] + Lead [extracellular space] + hydrogenphosphate [cytosol]. Lead (Pb+2) ABC transporter, encoded by SAG0316_RS113865 or SAG0316_RS113875.
- proton [extracellular space] + L-phenylalanine [extracellular space] <-> proton [cytosol] + L-phenylalanine [cytosol]. L-phenylalanine reversible transport via proton symport, no gene assigned.
- proton [extracellular space] + 3-(3-Hydroxyphenyl)Propionate Glucuronide [extracellular space] -> proton [cytosol] + 3-(3-Hydroxyphenyl)Propionate Glucuronide [cytosol]. Glucuronate transport in via proton symport 3-(3-Hydroxyphenyl)Propionate Glucuronide, no gene assigned.
- p-hydroxyphenylpropionic acid [cytosol] -> p-hydroxyphenylpropionic acid [extracellular space]. beta-glucuronidase reaction product export 3-(3-hydroxyphenyl)propionate, no gene assigned.
- proton [extracellular space] + Phenacetin Glucuronide [extracellular space] -> proton [cytosol] + Phenacetin Glucuronide [cytosol]. Glucuronate transport in via proton symport Phenacetin Glucuronide, no gene assigned.
- ATP [cytosol] + Water [cytosol] + hydrogenphosphate [extracellular space] -> ADP [cytosol] + proton [cytosol] + 2 hydrogenphosphate [cytosol]. phosphate transport via ABC system (EC 3.6.3.27), encoded by (SAG0316_RS120870 or SAG0316_RS113590) and (SAG0316_RS113585 or SAG0316_RS120865) and (SAG0316_RS120875 or SAG0316_RS113595) and (SAG0316_RS113600 or SAG0316_RS120880 or SAG0316_RS120885).
- ATP [cytosol] + Water [cytosol] + (R)-Pantothenate [extracellular space] -> ADP [cytosol] + proton [cytosol] + hydrogenphosphate [cytosol] + (R)-Pantothenate [cytosol]. Pantothenate transport via ECF transporter, no gene assigned.
- proton [extracellular space] + Probenecid Acyl Beta-D-Glucuronide [extracellular space] -> proton [cytosol] + Probenecid Acyl Beta-D-Glucuronide [cytosol]. Glucuronate transport in via proton symport Probenecid Acyl Beta-D-Glucuronide, no gene assigned.
- Probenecid [cytosol] -> Probenecid [extracellular space]. beta-glucuronidase reaction product export Probenecid, no gene assigned.
- proton [extracellular space] + Prontosil Glucuronide [extracellular space] -> proton [cytosol] + Prontosil Glucuronide [cytosol]. Glucuronate transport in via proton symport Prontosil Glucuronide, no gene assigned.
- Prontosil [cytosol] -> Prontosil [extracellular space]. beta-glucuronidase reaction product export Prontosil, no gene assigned.
- proton [extracellular space] + Propranolol Glucuronide [extracellular space] -> proton [cytosol] + Propranolol Glucuronide [cytosol]. Glucuronate transport in via proton symport Propranolol Glucuronide, no gene assigned.
- Propranolol [cytosol] -> Propranolol [extracellular space]. beta-glucuronidase reaction product export Propranolol, no gene assigned.
- ATP [cytosol] + Water [cytosol] + L-proline [extracellular space] -> ADP [cytosol] + proton [cytosol] + hydrogenphosphate [cytosol] + L-proline [cytosol]. L-proline transport via ABC system, encoded by SAG0316_RS116715 or SAG0316_RS0111280.
- proton [extracellular space] + Paroxetine Mii Glucuronide [extracellular space] -> proton [cytosol] + Paroxetine Mii Glucuronide [cytosol]. Glucuronate transport in via proton symport Paroxetine Mii Glucuronide, no gene assigned.
- Paroxetine Mii [cytosol] -> Paroxetine Mii [extracellular space]. beta-glucuronidase reaction product export Paroxetine Mii, no gene assigned.
- proton [extracellular space] + Paroxetine Mi Glucuronide [extracellular space] -> proton [cytosol] + Paroxetine Mi Glucuronide [cytosol]. Glucuronate transport in via proton symport Paroxetine Mi Glucuronide, no gene assigned.
- Paroxetine Mi [cytosol] -> Paroxetine Mi [extracellular space]. beta-glucuronidase reaction product export Paroxetine Mi, no gene assigned.
- ATP [cytosol] + Water [cytosol] + Putrescine [extracellular space] -> ADP [cytosol] + proton [cytosol] + hydrogenphosphate [cytosol] + Putrescine [cytosol]. Putrescine-ABC transport (EC 3.6.3.31), encoded by unknown gene and SAG0316_RS120325 and SAG0316_RS120315 and SAG0316_RS120320 and unknown genes and SAG0316_RS120330.
- proton [extracellular space] + pitavastatin-glucuronide [extracellular space] -> proton [cytosol] + pitavastatin-glucuronide [cytosol]. Glucuronate transport in via proton symport pitavastatin-glucuronide, no gene assigned.
- pitavastatin [cytosol] -> pitavastatin [extracellular space]. beta-glucuronidase reaction product export pitavastatin, no gene assigned.
- proton [extracellular space] + pravastatin glucuronide [extracellular space] -> proton [cytosol] + pravastatin glucuronide [cytosol]. Glucuronate transport in via proton symport pravastatin glucuronide, no gene assigned.
- pravastatin [cytosol] -> pravastatin [extracellular space]. beta-glucuronidase reaction product export pravastatin, no gene assigned.
- ATP [cytosol] + Water [cytosol] + Ubiquinone-8 [extracellular space] -> ADP [cytosol] + proton [cytosol] + hydrogenphosphate [cytosol] + Ubiquinone-8 [cytosol]. Ubiquinone-8 uptake via ABC transporter, no gene assigned.
- proton [extracellular space] + Lactam N-Glucuronide Of R406 [extracellular space] -> proton [cytosol] + Lactam N-Glucuronide Of R406 [cytosol]. Glucuronate transport in via proton symport Lactam N-Glucuronide Of R406, no gene assigned.
- R406 [cytosol] -> R406 [extracellular space]. beta-glucuronidase reaction product export R406, no gene assigned.
- proton [extracellular space] + Glucuronide R529 [extracellular space] -> proton [cytosol] + Glucuronide R529 [cytosol]. Glucuronate transport in via proton symport Glucuronide R529, no gene assigned.
- R529 [cytosol] -> R529 [extracellular space]. beta-glucuronidase reaction product export R529, no gene assigned.
- Regorafenib [cytosol] -> Regorafenib [extracellular space]. beta-glucuronidase reaction product export regorafenib, no gene assigned.
- proton [extracellular space] + Repaglinide Acyl-Beta-D-Glucuronide [extracellular space] -> proton [cytosol] + Repaglinide Acyl-Beta-D-Glucuronide [cytosol]. Glucuronate transport in via proton symport Repaglinide Acyl-Beta-D-Glucuronide, no gene assigned.
- Repaglinide [cytosol] -> Repaglinide [extracellular space]. beta-glucuronidase reaction product export Repaglinide, no gene assigned.
- proton [extracellular space] + Riboflavin [extracellular space] <-> proton [cytosol] + Riboflavin [cytosol]. riboflavin transport in via proton symport reversible, encoded by SAG0316_RS119420.
- proton [extracellular space] + SKF 104557 Carbamyl Glucuronide [extracellular space] -> proton [cytosol] + SKF 104557 Carbamyl Glucuronide [cytosol]. Glucuronate transport in via proton symport SKF 104557 Carbamyl Glucuronide, no gene assigned.
- SKF 104557 (N-Despropyl Ropinirole) [cytosol] -> SKF 104557 (N-Despropyl Ropinirole) [extracellular space]. beta-glucuronidase reaction product export SKF 104557  (N-Despropyl Ropinirole), no gene assigned.
- proton [extracellular space] + SKF 96990 Glucuronide [extracellular space] -> proton [cytosol] + SKF 96990 Glucuronide [cytosol]. Glucuronate transport in via proton symport SKF 96990 Glucuronide, no gene assigned.
- SKF 96990 [cytosol] -> SKF 96990 [extracellular space]. beta-glucuronidase reaction product export SKF 96990, no gene assigned.
- proton [extracellular space] + SKF 89124 Glucuronide [extracellular space] -> proton [cytosol] + SKF 89124 Glucuronide [cytosol]. Glucuronate transport in via proton symport SKF 89124 Glucuronide, no gene assigned.
- Hydroxy Ropinirole [cytosol] -> Hydroxy Ropinirole [extracellular space]. beta-glucuronidase reaction product export Hydroxy Ropinirole, no gene assigned.
- proton [extracellular space] + rosuvastatin-glucuronide [extracellular space] -> proton [cytosol] + rosuvastatin-glucuronide [cytosol]. Glucuronate transport in via proton symport rosuvastatin-glucuronide, no gene assigned.
- rosuvastatin [cytosol] -> rosuvastatin [extracellular space]. beta-glucuronidase reaction product export rosuvastatin, no gene assigned.
- R-6-Hydroxywarfarin Glucuronate [extracellular space] + proton [extracellular space] -> R-6-Hydroxywarfarin Glucuronate [cytosol] + proton [cytosol]. Glucuronate transport in via proton symport R-6-Hydroxywarfarin Glucuronate, no gene assigned.
- R-6-Hydroxywarfarin [cytosol] -> R-6-Hydroxywarfarin [extracellular space]. beta-glucuronidase reaction product export R-6-Hydroxywarfarin, no gene assigned.
- R-7-Hydroxy Warfarin Glucuronate [extracellular space] + proton [extracellular space] -> R-7-Hydroxy Warfarin Glucuronate [cytosol] + proton [cytosol]. Glucuronate transport in via proton symport R-7-Hydroxy Warfarin Glucuronate, no gene assigned.
- R-7-Hydroxywarfarin [cytosol] -> R-7-Hydroxywarfarin [extracellular space]. beta-glucuronidase reaction product export R-7-Hydroxywarfarin, no gene assigned.
- R-8-Hydroxywarfarin Glucuronate [extracellular space] + proton [extracellular space] -> R-8-Hydroxywarfarin Glucuronate [cytosol] + proton [cytosol]. Glucuronate transport in via proton symport R-8-Hydroxywarfarin Glucuronate, no gene assigned.
- R-8-Hydroxywarfarin [cytosol] -> R-8-Hydroxywarfarin [extracellular space]. beta-glucuronidase reaction product export R-8-Hydroxywarfarin, no gene assigned.
- Phosphoenolpyruvate [cytosol] + Salicin [extracellular space] -> Pyruvate [cytosol] + Salicin 6-phosphate [cytosol]. salicin transport via PEP:Pyr PTS, encoded by SAG0316_RS115555 and (SAG0316_RS121605 or SAG0316_RS115710) and (SAG0316_RS115710 or SAG0316_RS121605) and unknown gene and (SAG0316_RS121605 or SAG0316_RS115710).
- Phosphoenolpyruvate [cytosol] + D-glucitol [extracellular space] -> Pyruvate [cytosol] + D-Sorbitol 6-phosphate [cytosol]. D sorbitol transport via PEPPyr PTS, encoded by unknown genes and SAG0316_RS115555.
- Sb-611855 (Intermediate Of M3) [cytosol] -> Sb-611855 (Intermediate Of M3) [extracellular space]. beta-glucuronidase reaction product export Sb-611855 (Intermediate Of M3), no gene assigned.
- Sb_Y (Intermediate Of M4) [cytosol] -> Sb_Y (Intermediate Of M4) [extracellular space]. beta-glucuronidase reaction product export Sb_Y (Intermediate Of M4), no gene assigned.
- proton [extracellular space] + SCH 488128 [extracellular space] -> proton [cytosol] + SCH 488128 [cytosol]. Glucuronate transport in via proton symport SCH 488128, no gene assigned.
- proton [extracellular space] + SCH 57871 Glucuronide [extracellular space] -> proton [cytosol] + SCH 57871 Glucuronide [cytosol]. Glucuronate transport in via proton symport SCH 57871 Glucuronide, no gene assigned.
- SCH 57871 [cytosol] -> SCH 57871 [extracellular space]. beta-glucuronidase reaction product export SCH 57871, no gene assigned.
- proton [extracellular space] + L-serine [extracellular space] <-> proton [cytosol] + L-serine [cytosol]. L-serine reversible transport via proton symport, no gene assigned.
- proton [extracellular space] + Nw 1689 Acyl Glucuronide [extracellular space] -> proton [cytosol] + Nw 1689 Acyl Glucuronide [cytosol]. Glucuronate transport in via proton symport Nw 1689 Acyl Glucuronide, no gene assigned.
- Nw 1689 (N-Dealkylated Safinamide) [cytosol] -> Nw 1689 (N-Dealkylated Safinamide) [extracellular space]. beta-glucuronidase reaction product export Nw 1689 (N-Dealkylated Safinamide), no gene assigned.
- proton [extracellular space] + Sulfathiazole Glucuronide [extracellular space] -> proton [cytosol] + Sulfathiazole Glucuronide [cytosol]. Glucuronate transport in via proton symport Sulfathiazole Glucuronide, no gene assigned.
- Sulfathiazole [cytosol] -> Sulfathiazole [extracellular space]. beta-glucuronidase reaction product export Sulfathiazole, no gene assigned.
- proton [extracellular space] + simvastatin-acyl-glucuronide [extracellular space] -> proton [cytosol] + simvastatin-acyl-glucuronide [cytosol]. Glucuronate transport in via proton symport simvastatin-acyl-glucuronide, no gene assigned.
- proton [extracellular space] + 2-Sulfamoylacetylphenol Glucuronide [extracellular space] -> proton [cytosol] + 2-Sulfamoylacetylphenol Glucuronide [cytosol]. Glucuronate transport in via proton symport 2-Sulfamoylacetylphenol Glucuronide, no gene assigned.
- 2-Sulfamoylacetylphenol [cytosol] -> 2-Sulfamoylacetylphenol [extracellular space]. beta-glucuronidase reaction product export 2-Sulfamoylacetylphenol, no gene assigned.
- simvastatin dihydroxy acid form [cytosol] -> simvastatin dihydroxy acid form [extracellular space]. beta-glucuronidase reaction product export simvastatin dihydroxy acid form, no gene assigned.
- proton [extracellular space] + SN38 glucuronide [extracellular space] -> proton [cytosol] + SN38 glucuronide [cytosol]. Glucuronate transport in via proton symport SN38 glucuronide, no gene assigned.
- SN-38 [cytosol] -> SN-38 [extracellular space]. beta-glucuronidase reaction product export SN-38 (active metabolite of irinotecan), no gene assigned.
- proton [extracellular space] + sulfate [extracellular space] <-> proton [cytosol] + sulfate [cytosol]. sulfate transport in via proton symport, no gene assigned.
- ATP [cytosol] + Water [cytosol] + Spermidine [extracellular space] -> ADP [cytosol] + proton [cytosol] + hydrogenphosphate [cytosol] + Spermidine [cytosol]. spermidine transport via ABC system (EC 3.6.3.31), encoded by SAG0316_RS120325 and SAG0316_RS120315 and SAG0316_RS120320 and unknown gene and SAG0316_RS120330 and unknown genes.
- proton [extracellular space] + Sulfinpyrazone Glucuronide [extracellular space] -> proton [cytosol] + Sulfinpyrazone Glucuronide [cytosol]. Glucuronate transport in via proton symport Sulfinpyrazone Glucuronide, no gene assigned.
- proton [extracellular space] + Sulfinpyrazone Sulfone Glucuronide [extracellular space] -> proton [cytosol] + Sulfinpyrazone Sulfone Glucuronide [cytosol]. Glucuronate transport in via proton symport Sulfinpyrazone Sulfone Glucuronide, no gene assigned.
- Sulfinpyrazone Sulfone [cytosol] -> Sulfinpyrazone Sulfone [extracellular space]. beta-glucuronidase reaction product export Sulfinpyrazone Sulfone, no gene assigned.
- Sulfinpyrazone [cytosol] -> Sulfinpyrazone [extracellular space]. beta-glucuronidase reaction product export Sulfinpyrazone, no gene assigned.
- proton [extracellular space] + Sitagliptin M3 (Ether Glucuronide Conjugate Of A Hydroxylated Derivative) [extracellular space] -> proton [cytosol] + Sitagliptin M3 (Ether Glucuronide Conjugate Of A Hydroxylated Derivative) [cytosol]. Glucuronate transport in via proton symport Sitagliptin M3 (Ether Glucuronide Conjugate Of A Hydroxylated Derivative), no gene assigned.
- proton [extracellular space] + Sitagliptin M4 (N-Carbomyl Glucuronide Conjugate) [extracellular space] -> proton [cytosol] + Sitagliptin M4 (N-Carbomyl Glucuronide Conjugate) [cytosol]. Glucuronate transport in via proton symport Sitagliptin M4 (N-Carbomyl Glucuronide Conjugate), no gene assigned.
- Sitagliptin [cytosol] -> Sitagliptin [extracellular space]. beta-glucuronidase reaction product export Sitagliptin, no gene assigned.
- Succinate [cytosol] <-> Succinate [extracellular space]. Succinate transport via diffusion, no gene assigned.
- Phosphoenolpyruvate [cytosol] + Sucrose [extracellular space] -> Pyruvate [cytosol] + Sucrose 6-phosphate [cytosol]. sucrose transport via PEP:Pyr PTS (EC 2.7.1.69), encoded by SAG0316_RS117590 and unknown gene and SAG0316_RS117590 and SAG0316_RS115555.
- S-4-Hydroxywarfarin Glucuronate [extracellular space] + proton [extracellular space] -> S-4-Hydroxywarfarin Glucuronate [cytosol] + proton [cytosol]. Glucuronate transport in via proton symport S-4-Hydroxywarfarin Glucuronate, no gene assigned.
- S-4-Hydroxywarfarin [cytosol] -> S-4-Hydroxywarfarin [extracellular space]. beta-glucuronidase reaction product export S-4-Hydroxywarfarin, no gene assigned.
- S-6-Hydroxywarfarin Glucuronate [extracellular space] + proton [extracellular space] -> S-6-Hydroxywarfarin Glucuronate [cytosol] + proton [cytosol]. Glucuronate transport in via proton symport S-6-Hydroxywarfarin Glucuronate, no gene assigned.
- S-6-Hydroxywarfarin [cytosol] -> S-6-Hydroxywarfarin [extracellular space]. beta-glucuronidase reaction product export S-6-Hydroxywarfarin, no gene assigned.
- proton [extracellular space] + N-(2-Methyl-3-Chlorophenyl)-Anthranilic Acid [extracellular space] -> proton [cytosol] + N-(2-Methyl-3-Chlorophenyl)-Anthranilic Acid [cytosol]. Glucuronate transport in via proton symport N-(2-Methyl-3-Chlorophenyl)-Anthranilic Acid, no gene assigned.
- proton [extracellular space] + Troglitazone Glucuronide [extracellular space] -> proton [cytosol] + Troglitazone Glucuronide [cytosol]. Glucuronate transport in via proton symport Troglitazone Glucuronide, no gene assigned.
- Troglitazone [cytosol] -> Troglitazone [extracellular space]. beta-glucuronidase reaction product export Troglitazone, no gene assigned.
- ATP [cytosol] + Water [cytosol] + Thiamin [extracellular space] -> ADP [cytosol] + proton [cytosol] + hydrogenphosphate [cytosol] + Thiamin [cytosol]. thiamine transport via ABC system, encoded by 1154907.3.1296.peg.
- proton [extracellular space] + L-threonine [extracellular space] <-> proton [cytosol] + L-threonine [cytosol]. L-threonine reversible transport via proton symport, no gene assigned.
- thiomethyl-sulphoxide-conjugate-acetaminophen [cytosol] -> thiomethyl-sulphoxide-conjugate-acetaminophen [extracellular space]. beta-glucuronidase reaction product export thiomethyl-sulphoxide-conjugate-acetaminophen, no gene assigned.
- Tolfenamic Acid 1A [cytosol] -> Tolfenamic Acid 1A [extracellular space]. beta-glucuronidase reaction product export Tolfenamic Acid 1A, no gene assigned.
- Tolfenamic Acid 1B [cytosol] -> Tolfenamic Acid 1B [extracellular space]. beta-glucuronidase reaction product export Tolfenamic Acid 1B, no gene assigned.
- Tolfenamic Acid 1X [cytosol] -> Tolfenamic Acid 1X [extracellular space]. beta-glucuronidase reaction product export Tolfenamic Acid 1X, no gene assigned.
- Tolfenamic Acid 2A [cytosol] -> Tolfenamic Acid 2A [extracellular space]. beta-glucuronidase reaction product export Tolfenamic Acid 2A, no gene assigned.
- Tolfenamic Acid 2 [cytosol] -> Tolfenamic Acid 2 [extracellular space]. beta-glucuronidase reaction product export Tolfenamic Acid 2, no gene assigned.
- Tolfenamic Acid 3 [cytosol] -> Tolfenamic Acid 3 [extracellular space]. beta-glucuronidase reaction product export Tolfenamic Acid 3, no gene assigned.
- Tolfenamic Acid 4 [cytosol] -> Tolfenamic Acid 4 [extracellular space]. beta-glucuronidase reaction product export Tolfenamic Acid 4, no gene assigned.
- proton [extracellular space] + N-(2-Hydroxymethyl-3-Chlorophenyl)-Anthranilic Acid [extracellular space] -> proton [cytosol] + N-(2-Hydroxymethyl-3-Chlorophenyl)-Anthranilic Acid [cytosol]. Glucuronate transport in via proton symport N-(2-Hydroxymethyl-3-Chlorophenyl)-Anthranilic Acid, no gene assigned.
- proton [extracellular space] + N-(2-Hydroxymethyl-3-Chloro-4-Hydroxyphenyl)-Anthranilic Acid [extracellular space] -> proton [cytosol] + N-(2-Hydroxymethyl-3-Chloro-4-Hydroxyphenyl)-Anthranilic Acid [cytosol]. Glucuronate transport in via proton symport N-(2-Hydroxymethyl-3-Chloro-4-Hydroxyphenyl)-Anthranilic Acid, no gene assigned.
- proton [extracellular space] + N-(2-Formyl-3-Chlorophenyl) Anthranilic Acid [extracellular space] -> proton [cytosol] + N-(2-Formyl-3-Chlorophenyl) Anthranilic Acid [cytosol]. Glucuronate transport in via proton symport N-(2-Formyl-3-Chlorophenyl) Anthranilic Acid, no gene assigned.
- proton [extracellular space] + Tolfenamic Acid M4A [extracellular space] -> proton [cytosol] + Tolfenamic Acid M4A [cytosol]. Glucuronate transport in via proton symport Tolfenamic Acid M4A, no gene assigned.
- proton [extracellular space] + N-(2-Methyl-3- Chloro-4-Hydroxyphenyl)-Anthranilic Acid [extracellular space] -> proton [cytosol] + N-(2-Methyl-3- Chloro-4-Hydroxyphenyl)-Anthranilic Acid [cytosol]. Glucuronate transport in via proton symport N-(2-Methyl-3- Chloro-4-Hydroxyphenyl)-Anthranilic Acid, no gene assigned.
- proton [extracellular space] + Tolfenamic Acid M5A [extracellular space] -> proton [cytosol] + Tolfenamic Acid M5A [cytosol]. Glucuronate transport in via proton symport Tolfenamic Acid M5A, no gene assigned.
- proton [extracellular space] + Tolfenamic Acid M5B [extracellular space] -> proton [cytosol] + Tolfenamic Acid M5B [cytosol]. Glucuronate transport in via proton symport Tolfenamic Acid M5B, no gene assigned.
- proton [extracellular space] + N-(2-Carboxy-3-Chlorophenyl)-Anthranilic Acid [extracellular space] -> proton [cytosol] + N-(2-Carboxy-3-Chlorophenyl)-Anthranilic Acid [cytosol]. Glucuronate transport in via proton symport N-(2-Carboxy-3-Chlorophenyl)-Anthranilic Acid, no gene assigned.
- proton [extracellular space] + N-(2-Methyl-3-Chloro-4-Metoxyphenyl)-Anthranilic Acid [extracellular space] -> proton [cytosol] + N-(2-Methyl-3-Chloro-4-Metoxyphenyl)-Anthranilic Acid [cytosol]. Glucuronate transport in via proton symport N-(2-Methyl-3-Chloro-4-Metoxyphenyl)-Anthranilic Acid, no gene assigned.
- Tolfenamic Acid [cytosol] -> Tolfenamic Acid [extracellular space]. beta-glucuronidase reaction product export Tolfenamic Acid, no gene assigned.
- proton [extracellular space] + Telmisartan Glucuronide [extracellular space] -> proton [cytosol] + Telmisartan Glucuronide [cytosol]. Glucuronate transport in via proton symport Telmisartan Glucuronide, no gene assigned.
- Telmisartan [cytosol] -> Telmisartan [extracellular space]. beta-glucuronidase reaction product export Telmisartan, no gene assigned.
- thiomethyl-conjugate-acetaminophen [cytosol] -> thiomethyl-conjugate-acetaminophen [extracellular space]. beta-glucuronidase reaction product export thiomethyl-conjugate-acetaminophen, no gene assigned.
- proton [extracellular space] + Tolcapone N-Acetyl Amino Glucuronide [extracellular space] -> proton [cytosol] + Tolcapone N-Acetyl Amino Glucuronide [cytosol]. Glucuronate transport in via proton symport Tolcapone N-Acetyl Amino Glucuronide, no gene assigned.
- Tolcapone N-Acetyl Amino Metabolite [cytosol] -> Tolcapone N-Acetyl Amino Metabolite [extracellular space]. beta-glucuronidase reaction product export Tolcapone N-Acetyl Amino Metabolite, no gene assigned.
- proton [extracellular space] + Tolcapone Amine Glucuronide [extracellular space] -> proton [cytosol] + Tolcapone Amine Glucuronide [cytosol]. Glucuronate transport in via proton symport Tolcapone Amine Glucuronide, no gene assigned.
- Tolcapone Amine Derivative [cytosol] -> Tolcapone Amine Derivative [extracellular space]. beta-glucuronidase reaction product export Tolcapone Amine Derivative, no gene assigned.
- proton [extracellular space] + Tolcapone 3-Beta-D-Glucuronide [extracellular space] -> proton [cytosol] + Tolcapone 3-Beta-D-Glucuronide [cytosol]. Glucuronate transport in via proton symport Tolcapone 3-Beta-D-Glucuronide, no gene assigned.
- Tolcapone [cytosol] -> Tolcapone [extracellular space]. beta-glucuronidase reaction product export Tolcapone?è, no gene assigned.
- Tempol Hydroxylamine [cytosol] -> Tempol Hydroxylamine [extracellular space]. beta-glucuronidase reaction product export Tempol Hydroxylamine, no gene assigned.
- proton [extracellular space] + Tempol 1-O-Glucuronide And 4-O-Glucoside [extracellular space] -> proton [cytosol] + Tempol 1-O-Glucuronide And 4-O-Glucoside [cytosol]. Glucuronate transport in via proton symport Tempol 1-O-Glucuronide And 4-O-Glucoside, no gene assigned.
- proton [extracellular space] + Tempol 4-O-Glucuronide [extracellular space] -> proton [cytosol] + Tempol 4-O-Glucuronide [cytosol]. Glucuronate transport in via proton symport Tempol 4-O-Glucuronide, no gene assigned.
- Tempol 4-O-Glucoside [cytosol] -> Tempol 4-O-Glucoside [extracellular space]. beta-glucuronidase reaction product export Tempol 4-O-Glucoside, no gene assigned.
- Phosphoenolpyruvate [cytosol] + Trehalose [extracellular space] -> Pyruvate [cytosol] + alpha,alpha-Trehalose 6-phosphate [cytosol]. trehalose transport via PEP:Pyr PTS (EC 2.7.1.69), encoded by SAG0316_RS121240 and SAG0316_RS115555 and SAG0316_RS121240 and unknown gene.
- proton [extracellular space] + L-tryptophan [extracellular space] <-> proton [cytosol] + L-tryptophan [cytosol]. L-tryptophan reversible transport via proton symport, no gene assigned.
- proton [extracellular space] + thiomethyl-sulphoxide-acetaminophen-glucuronide [extracellular space] -> proton [cytosol] + thiomethyl-sulphoxide-acetaminophen-glucuronide [cytosol]. Glucuronate transport in via proton symport thiomethyl-sulphoxide-acetaminophen-glucuronide, no gene assigned.
- proton [extracellular space] + L-tyrosine [extracellular space] <-> proton [cytosol] + L-tyrosine [cytosol]. L-tyrosine reversible transport via proton symport, no gene assigned.
- proton [extracellular space] + uracil [extracellular space] -> proton [cytosol] + uracil [cytosol]. uracil transport in via proton symport, encoded by SAG0316_RS113155.
- ATP [cytosol] + Water [cytosol] + L-valine [extracellular space] -> ADP [cytosol] + proton [cytosol] + hydrogenphosphate [cytosol] + L-valine [cytosol]. L-valine transport via ABC system, encoded by 1154907.3.775_24.peg or 1154907.3.776_25.peg or 1154907.3.777_26.peg or 1154907.3.778_23.peg or 1154907.3.779_22.peg.
- L-valine [extracellular space] <-> L-valine [cytosol]. L-Valine Transport via Diffusion (Extracellular to Cytosol), encoded by 1154907.3.1616_29.peg.
- proton [extracellular space] + L-valine [extracellular space] -> proton [cytosol] + L-valine [cytosol]. L valine transport in via proton symport, encoded by SAG0316_RS116230 or SAG0316_RS117845.
- Sodium [extracellular space] + L-valine [extracellular space] -> Sodium [cytosol] + L-valine [cytosol]. L-Valine Transport in via Sodium Symport, encoded by 1154907.3.1161_27.peg or 1154907.3.831_27.peg.
- proton [extracellular space] + Xanthine [extracellular space] -> proton [cytosol] + Xanthine [cytosol]. xanthine transport in via proton symport, encoded by 1154907.3.310.peg.
- Chloride [extracellular space] <-> Chloride [cytosol]. Major Facilitator(MFS) TCDB:2.A.1.14.6, encoded by SAG0316_RS113325 or SAG0316_RS112980.
- 1,4-Dihydroxy-2-naphthoate [extracellular space] <-> 1,4-Dihydroxy-2-naphthoate [cytosol]. Transport of 1,4-Dihydroxy-2-naphthoate, hypothetical reaction, no gene assigned.
- ATP [cytosol] + Cu2+ [extracellular space] + Water [cytosol] -> ADP [cytosol] + Cu2+ [cytosol] + proton [cytosol] + hydrogenphosphate [cytosol]. Copper transport via ABC system (EC 3.6.3.4), encoded by SAG0316_RS113875 or SAG0316_RS118385 or WP_001245437.1 or SAG0316_RS113865.
- ATP [cytosol] + Cu2+ [cytosol] + Water [cytosol] -> ADP [cytosol] + Cu2+ [extracellular space] + proton [cytosol] + hydrogenphosphate [cytosol]. Copper export via ATPase (EC 3.6.3, 3.6.3.4), encoded by SAG0316_RS118385 or SAG0316_RS113875 or WP_001245437.1 or SAG0316_RS113865.
- proton [extracellular space] + Hesperetin 3-O-Glucuronide (Aglycone Of Hesperidin) [extracellular space] -> proton [cytosol] + Hesperetin 3-O-Glucuronide (Aglycone Of Hesperidin) [cytosol]. Glucuronate transport in via proton symport Hesperetin 3-O-Glucuronide (Aglycone Of Hesperidin), no gene assigned.
- Hesperetin 3-O-Glucuronide (Aglycone Of Hesperidin) [cytosol] -> Hesperetin 3-O-Glucuronide (Aglycone Of Hesperidin) [extracellular space]. beta-glucuronidase reaction product export Hesperetin 3-O-Glucuronide (Aglycone Of Hesperidin), no gene assigned.
- proton [extracellular space] + Hesperetin 7-O-Glucuronide (Aglycone Of Hesperidin) [extracellular space] -> proton [cytosol] + Hesperetin 7-O-Glucuronide (Aglycone Of Hesperidin) [cytosol]. Glucuronate transport in via proton symport Hesperetin 7-O-Glucuronide (Aglycone Of Hesperidin), no gene assigned.
- Hesperetin 7-O-Glucuronide (Aglycone Of Hesperidin) [cytosol] -> Hesperetin 7-O-Glucuronide (Aglycone Of Hesperidin) [extracellular space]. beta-glucuronidase reaction product export Hesperetin 7-O-Glucuronide (Aglycone Of Hesperidin), no gene assigned.
- ATP [cytosol] + Water [cytosol] + magnesium [extracellular space] -> ADP [cytosol] + proton [cytosol] + magnesium [cytosol] + hydrogenphosphate [cytosol]. magnesium transport via ABC system (EC 3.6.3.2), no gene assigned.
- magnesium [cytosol] <-> magnesium [extracellular space]. magnesium transport in/out via permease (no H+), encoded by (WP_000812121.1 or QOR44_RS04195) or (SAG0316_RS115300 or SAG0316_RS117520 or SAG0316_RS118775).
- ATP [cytosol] + Water [cytosol] + D-ribose [cytosol] -> ADP [cytosol] + proton [cytosol] + hydrogenphosphate [cytosol] + D-ribose [extracellular space]. D-ribose transport out via ABC system, encoded by SAG0316_RS112795 and SAG0316_RS112790 and SAG0316_RS112780 and SAG0316_RS112785.
- ATP [cytosol] + Water [cytosol] + D-ribose [extracellular space] -> ADP [cytosol] + proton [cytosol] + hydrogenphosphate [cytosol] + D-ribose [cytosol]. D-ribose transport via ABC system (EC 3.6.3.17), encoded by SAG0316_RS112795 and SAG0316_RS112790 and SAG0316_RS112780 and SAG0316_RS112785.
- proton [extracellular space] + N-(2-Methyl-3-Chloro-5-Hydroxyphenyl)-Anthranilic Acid [extracellular space] -> proton [cytosol] + N-(2-Methyl-3-Chloro-5-Hydroxyphenyl)-Anthranilic Acid [cytosol]. Glucuronate transport in via proton symport N-(2-Methyl-3-Chloro-5-Hydroxyphenyl)-Anthranilic Acid, no gene assigned.
- N-(2-Methyl-3-Chloro-5-Hydroxyphenyl)-Anthranilic Acid [cytosol] -> N-(2-Methyl-3-Chloro-5-Hydroxyphenyl)-Anthranilic Acid [extracellular space]. beta-glucuronidase reaction product export N-(2-Methyl-3-Chloro-5-Hydroxyphenyl)-Anthranilic Acid, no gene assigned.

Subsystem: Transport, extracellular